# Metabolic pathways - Streptomyces sp. RLB1-33 (part 6 of 9)
KEGG pathway strl01100
Organism: Streptomyces sp. RLB1-33 (Prokaryotes > Bacteria > Actinomycetota > Streptomyces)
The steps and any description are KEGG's general ones. This genome's genes are matched to them by orthology.

[Further reactions]
- Very-long-chain acyl-CoA <=> Very-long-chain alpha-carboxyacyl-CoA. ATP + Very-long-chain acyl-CoA + HCO3- <=> ADP + Orthophosphate + Very-long-chain alpha-carboxyacyl-CoA (R13256, EC 6.4.1.-). Catalysed by acetyl-CoA/propionyl-CoA/long-chain acyl-CoA carboxylase, biotin carboxylase, biotin carboxyl carrier protein: HEP84_26730, HEP84_31920; propionyl-CoA/long-chain acyl-CoA carboxylase carboxyl transferase subunit: HEP84_31945; acyl-CoA carboxylase epsilon subunit: HEP84_31940.
- (2R)-O-Phospho-3-sulfolactate <=> (2R)-3-Sulfolactate. (2R)-O-Phospho-3-sulfolactate + H2O <=> (2R)-3-Sulfolactate + Orthophosphate (R05789, EC 3.1.3.71). Catalysed by 2-phosphosulfolactate phosphatase: HEP84_56255.
- (2R)-3-Sulfolactate <=> 3-Sulfopyruvate. (2R)-3-Sulfolactate + NAD+ <=> 3-Sulfopyruvate + NADH + H+ (R07136, EC 1.1.1.37). Catalysed by malate dehydrogenase: HEP84_31250.
- 3-Oxopropanoate <=> Acetyl-CoA. 3-Oxopropanoate + CoA + NAD+ <=> Acetyl-CoA + CO2 + NADH + H+ (R00705, EC 1.2.1.18, 1.2.1.27). Catalysed by malonate-semialdehyde dehydrogenase (acetylating) / methylmalonate-semialdehyde dehydrogenase: HEP84_02655, HEP84_07955, mmsA (HEP84_20260), HEP84_47525.
- 3-Oxopropanoate <=> Acetyl-CoA. 3-Oxopropanoate + CoA + NADP+ <=> Acetyl-CoA + CO2 + NADPH + H+ (R00706, EC 1.2.1.18). Catalysed by malonate-semialdehyde dehydrogenase (acetylating) / methylmalonate-semialdehyde dehydrogenase: HEP84_02655, HEP84_07955, mmsA, HEP84_47525.
- 5-Carboxymethyl-2-hydroxymuconate <=> 5-Carboxy-2-oxohept-3-enedioate (R04379, EC 5.3.3.10). Catalysed by 5-carboxymethyl-2-hydroxymuconate isomerase: HEP84_17070.
- 2-Hydroxycyclohexane-1-carbonyl-CoA <=> 2-Oxocyclohexane-1-carbonyl-CoA. 2-Hydroxycyclohexane-1-carbonyl-CoA + NAD+ <=> 2-Oxocyclohexane-1-carbonyl-CoA + NADH + H+ (R05582, EC 1.1.1.-). Catalysed by 2-hydroxycyclohexanecarboxyl-CoA dehydrogenase: HEP84_04160.
- dTDP-4-oxo-6-deoxy-D-glucose <=> dTDP-3,4-dioxo-2,6-dideoxy-D-glucose. dTDP-4-oxo-6-deoxy-D-glucose <=> dTDP-3,4-dioxo-2,6-dideoxy-D-glucose + H2O (R05518, EC 4.2.1.159). Catalysed by dTDP-4-dehydro-6-deoxy-alpha-D-glucopyranose 2,3-dehydratase: HEP84_53020.
- dTDP-3-methyl-4-oxo-2,6-dideoxy-D-glucose <=> dTDP-3-methyl-4-oxo-2,6-dideoxy-L-allose (R08934, EC 5.1.3.-). Catalysed by NDP-hexose 5-epimerase: HEP84_52970.
- 3-Aminopropanal <=> beta-Alanine. 3-Aminopropanal + NAD+ + H2O <=> beta-Alanine + NADH + H+ (R00904, EC 1.2.1.3). Catalysed by aldehyde dehydrogenase (NAD+): HEP84_04145, HEP84_07010, HEP84_13930, HEP84_17720, HEP84_28855, HEP84_31870.
- L-Aspartate <=> (2S)-2-Nitrobutanedioate. L-Aspartate + 3 NADPH + 3 H+ + 3 Oxygen <=> (2S)-2-Nitrobutanedioate + 3 NADP+ + 4 H2O (R12907, EC 1.14.13.248). Catalysed by L-aspartate N-monooxygenase (nitrosuccinate-forming): HEP84_17900.
- 8-Amino-7-(carboxyamino)nonanoate <=> Dethiobiotin. 8-Amino-7-(carboxyamino)nonanoate + ATP <=> Dethiobiotin + ADP + Orthophosphate (R12934, EC 6.3.3.3). Catalysed by dethiobiotin synthetase: bioD.
- D-Glucose 1-phosphate <=> CDP-glucose. CTP + D-Glucose 1-phosphate <=> Diphosphate + CDP-glucose (R00956, EC 2.7.7.33). Catalysed by glucose-1-phosphate cytidylyltransferase: HEP84_37640.
- Decaprenol phosphate + UDP-N-acetyl-D-glucosamine <=> GlcNAc-pyrophosphoryldecaprenol. UDP-N-acetyl-D-glucosamine + Decaprenol phosphate <=> UMP + GlcNAc-pyrophosphoryldecaprenol (R12075, EC 2.7.8.35). Catalysed by UDP-GlcNAc:undecaprenyl-phosphate/decaprenyl-phosphate GlcNAc-1-phosphate transferase: HEP84_34265.
- S-Adenosyl-L-homocysteine <=> L-Homocysteine. S-Adenosyl-L-homocysteine + H2O <=> Adenosine + L-Homocysteine (R00192, EC 3.13.2.1). Catalysed by adenosylhomocysteinase: ahcY (HEP84_21930).
- 1D-myo-Inositol 3-phosphate <=> myo-Inositol. 1D-myo-Inositol 3-phosphate + H2O <=> myo-Inositol + Orthophosphate (R01187, EC 3.1.3.25). Catalysed by myo-inositol-1(or 4)-monophosphatase: HEP84_06690, HEP84_37490.
- L-Arginine <=> Agmatine. L-Arginine <=> Agmatine + CO2 (R00566, EC 4.1.1.19). Catalysed by arginine decarboxylase: HEP84_47070.
- N4-Acetylaminobutanal <=> 4-Acetamidobutanoate. N4-Acetylaminobutanal + NAD+ + H2O <=> 4-Acetamidobutanoate + NADH + H+ (R05050, EC 1.2.1.3). Catalysed by aldehyde dehydrogenase (NAD+): HEP84_04145, HEP84_07010, HEP84_13930, HEP84_17720, HEP84_28855, HEP84_31870.
- gamma-Glutamyl-gamma-aminobutyraldehyde <=> 4-(L-gamma-Glutamylamino)butanoate. gamma-Glutamyl-gamma-aminobutyraldehyde + NAD+ + H2O <=> 4-(L-gamma-Glutamylamino)butanoate + NADH + H+ (R07417, EC 1.2.1.99). Catalysed by 4-(gamma-glutamylamino)butanal dehydrogenase: HEP84_52055.
- gamma-Glutamyl-gamma-aminobutyraldehyde <=> 4-(L-gamma-Glutamylamino)butanoate. gamma-Glutamyl-gamma-aminobutyraldehyde + NADP+ + H2O <=> 4-(L-gamma-Glutamylamino)butanoate + NADPH + H+ (R07418, EC 1.2.1.99). Catalysed by 4-(gamma-glutamylamino)butanal dehydrogenase: HEP84_52055.
- L-Tyrosine <=> 3,4-Dihydroxy-L-phenylalanine. L-Tyrosine + Oxygen <=> 3,4-Dihydroxy-L-phenylalanine + H2O (R00731, EC 1.14.18.1). Catalysed by tyrosinase: HEP84_05220.
- 1-Acyl-sn-glycerol 3-phosphate <=> Phosphatidate. Phosphatidate + CoA <=> 1-Acyl-sn-glycerol 3-phosphate + Acyl-CoA (R02241, EC 2.3.1.51). Catalysed by 1-acyl-sn-glycerol-3-phosphate acyltransferase: HEP84_10695, HEP84_12860, HEP84_14300, HEP84_16585.
- 1,2-Diacyl-sn-glycerol <=> Triacylglycerol. Triacylglycerol + CoA <=> 1,2-Diacyl-sn-glycerol + Acyl-CoA (R02251, EC 2.3.1.20). Catalysed by wax synthase / diacylglycerol O-acyltransferase: HEP84_46935.
- 2-Hydroxy-5-methyl-1-naphthoate <=> 2,7-Dihydroxy-5-methyl-1-naphthoate. 2-Hydroxy-5-methyl-1-naphthoate + 2 Reduced ferredoxin + 2 H+ + Oxygen <=> 2,7-Dihydroxy-5-methyl-1-naphthoate + 2 Oxidized ferredoxin + H2O (R10796, EC 1.14.15.31). Catalysed by 2-hydroxy-5-methyl-1-naphthoate 7-hydroxylase: HEP84_00960, HEP84_08845, HEP84_38375, HEP84_39290.
- Monodechloroaminopyrrolnitrin <=> Aminopyrrolnitrin. Monodechloroaminopyrrolnitrin + FADH2 + Cl- + Oxygen + H+ <=> Aminopyrrolnitrin + FAD + 2 H2O (R11106, EC 1.14.19.-). Catalysed by tetracycline 7-halogenase / FADH2 O2-dependent halogenase: HEP84_26850.
- cis-4-Hydroxy-D-proline <=> 1-Pyrroline-4-hydroxy-2-carboxylate. cis-4-Hydroxy-D-proline + Acceptor <=> 1-Pyrroline-4-hydroxy-2-carboxylate + Reduced acceptor (R11428, EC 1.5.99.-). Catalysed by D-hydroxyproline dehydrogenase subunit beta: HEP84_43105; D-hydroxyproline dehydrogenase subunit alpha: HEP84_43115.
- 1-Pyrroline-4-hydroxy-2-carboxylate <=> 2,5-Dioxopentanoate. 1-Pyrroline-4-hydroxy-2-carboxylate + H2O <=> 2,5-Dioxopentanoate + Ammonia (R02280, EC 3.5.4.22). Catalysed by 1-pyrroline-4-hydroxy-2-carboxylate deaminase: HEP84_43120.
- 2,5-Dioxopentanoate <=> 2-Oxoglutarate. 2,5-Dioxopentanoate + NADP+ + H2O <=> 2-Oxoglutarate + NADPH + H+ (R00264, EC 1.2.1.3). Catalysed by aldehyde dehydrogenase (NAD+): HEP84_04145, HEP84_07010, HEP84_13930, HEP84_17720, HEP84_28855, HEP84_31870.
- 4-Amino-5-hydroxymethyl-2-methylpyrimidine <=> 4-Amino-2-methyl-5-(phosphooxymethyl)pyrimidine. ATP + 4-Amino-5-hydroxymethyl-2-methylpyrimidine <=> ADP + 4-Amino-2-methyl-5-(phosphooxymethyl)pyrimidine (R03471, EC 2.7.1.49). Catalysed by hydroxymethylpyrimidine/phosphomethylpyrimidine kinase: thiD.
- 1,6-Anhydro-N-acetyl-beta-muramate <=> N-Acetylmuramic acid 6-phosphate. ATP + 1,6-Anhydro-N-acetyl-beta-muramate + H2O <=> ADP + N-Acetylmuramic acid 6-phosphate (R12755, EC 2.7.1.170). Catalysed by anhydro-N-acetylmuramic acid kinase: HEP84_43285.
- Prephenate <=> 3-(4-Hydroxyphenyl)pyruvate. Prephenate + NAD+ <=> 3-(4-Hydroxyphenyl)pyruvate + CO2 + NADH + H+ (R01728, EC 1.3.1.12). Catalysed by prephenate dehydrogenase: HEP84_04705, HEP84_14310.
- Pectin <=> Pectate. Pectin + n H2O <=> n Methanol + Pectate (R02362, EC 3.1.1.11). Catalysed by pectinesterase: HEP84_15055, HEP84_24850.
- Phthalate <=> cis-4,5-Dihydroxycyclohexa-1(6),2-diene-1,2-dicarboxylate. Phthalate + Oxygen + NADH + H+ <=> cis-4,5-Dihydroxycyclohexa-1(6),2-diene-1,2-dicarboxylate + NAD+ (R03630, EC 1.14.12.7). Catalysed by phthalate 4,5-dioxygenase: HEP84_46895.
- L-Arogenate <=> L-Phenylalanine. L-Arogenate <=> L-Phenylalanine + H2O + CO2 (R00691, EC 4.2.1.51). Catalysed by prephenate dehydratase: pheA.
- N-Acetyl-D-mannosamine <=> N-Acetylneuraminate. N-Acetylneuraminate + Orthophosphate <=> N-Acetyl-D-mannosamine + Phosphoenolpyruvate + H2O (R01804, EC 2.5.1.56). Catalysed by N-acetylneuraminate synthase: HEP84_31660.
- L-Glutamate 5-semialdehyde <=> L-Glutamate. L-Glutamate 5-semialdehyde + NADP+ + H2O <=> L-Glutamate + NADPH + H+ (R13148, EC 1.2.1.88). Catalysed by 1-pyrroline-5-carboxylate dehydrogenase: pruA (HEP84_35130).
- Nitrite <=> Ammonia. Ammonia + 3 NAD+ + 2 H2O <=> Nitrite + 3 NADH + 3 H+ (R00787, EC 1.7.1.15). Catalysed by nitrite reductase (NADH) large subunit: nirB (HEP84_18755); nitrite reductase (NADH) small subunit: nirD (HEP84_18760).
- Hexadecanoic acid <=> Palmitoyl-CoA. ATP + Hexadecanoic acid + CoA <=> AMP + Palmitoyl-CoA + Diphosphate (R01280, EC 6.2.1.3). Catalysed by long-chain-fatty-acid---CoA ligase: HEP84_01405, HEP84_07415, HEP84_13850, HEP84_16630, HEP84_19275, HEP84_29815, HEP84_40285, HEP84_41290, HEP84_48440, HEP84_50125, HEP84_50960, HEP84_51405, HEP84_52815.
- Ubiquinone + NADH + H+ => Ubiquinol + NAD+. Ubiquinone + NADH + H+ + 4 H+ <=> Ubiquinol + NAD+ + 4 H+ (R11945, EC 7.1.1.2). Catalysed by NADH-quinone oxidoreductase subunit E: nuoE (HEP84_29915); NADH-quinone oxidoreductase subunit F: nuoF (HEP84_29920), HEP84_41405; NADH-quinone oxidoreductase subunit G: HEP84_29925; NADH-quinone oxidoreductase subunit H: nuoH (HEP84_29930), HEP84_30140; NADH-quinone oxidoreductase subunit I: nuoI (HEP84_29935), HEP84_30145; NADH-quinone oxidoreductase subunit J: HEP84_29940, HEP84_30150; NADH-quinone oxidoreductase subunit K: nuoK (HEP84_29945), nuoK (HEP84_30155); NADH-quinone oxidoreductase subunit L: nuoL (HEP84_29950), HEP84_30160; NADH-quinone oxidoreductase subunit M: HEP84_29955, HEP84_30165; NADH-quinone oxidoreductase subunit N: nuoN (HEP84_29960), HEP84_30170.
- D-Ribose 5-phosphate <=> 5-Phospho-alpha-D-ribose 1-diphosphate. ATP + D-Ribose 5-phosphate <=> AMP + 5-Phospho-alpha-D-ribose 1-diphosphate (R01049, EC 2.7.6.1). Catalysed by ribose-phosphate pyrophosphokinase: HEP84_22580, HEP84_46180.
- ADP + Orthophosphate <=> ATP + H2O. ATP + H2O <=> ADP + Orthophosphate (R00086, EC 3.6.1.15). Catalysed by nucleoside-triphosphatase: HEP84_01070.
- D-Ribose 5-phosphate + D-Glyceraldehyde 3-phosphate + L-Glutamine <=> Pyridoxal phosphate. D-Ribose 5-phosphate + D-Glyceraldehyde 3-phosphate + L-Glutamine <=> Pyridoxal phosphate + L-Glutamate + 3 H2O + Orthophosphate (R10089, EC 4.3.3.6). Catalysed by pyridoxal 5'-phosphate synthase pdxS subunit: pdxS (HEP84_12575); pyridoxal 5'-phosphate synthase pdxT subunit: pdxT (HEP84_12570).
- 2-Oxoadipate <=> Glutaryl-CoA. 2-Oxoadipate + CoA + NAD+ <=> Glutaryl-CoA + CO2 + NADH + H+ (R01933, EC 1.2.1.-). Catalysed by dihydrolipoyl dehydrogenase: lpdA.
- Malonyl-[acyl-carrier protein] + Hexadecanoyl-[acp] <=> 3-Oxostearoyl-[acp]. Hexadecanoyl-[acp] + Malonyl-[acyl-carrier protein] <=> 3-Oxostearoyl-[acp] + Acyl-carrier protein + CO2 (R07762, EC 2.3.1.179). Catalysed by 3-oxoacyl-[acyl-carrier-protein] synthase II: HEP84_33980.
- 3-Oxostearoyl-[acp] <=> (3R)-3-Hydroxyoctadecanoyl-[acyl-carrier protein]. 3-Oxostearoyl-[acp] + NADPH + H+ <=> (3R)-3-Hydroxyoctadecanoyl-[acyl-carrier protein] + NADP+ (R07763, EC 1.1.1.100). Catalysed by 3-oxoacyl-[acyl-carrier protein] reductase: HEP84_03870, HEP84_07835, fabG, HEP84_14735, HEP84_23495, HEP84_28395, HEP84_29805, HEP84_36820, HEP84_47560, HEP84_52870, HEP84_53325.
- (3R)-3-Hydroxyoctadecanoyl-[acyl-carrier protein] <=> (2E)-Octadecenoyl-[acp]. (3R)-3-Hydroxyoctadecanoyl-[acyl-carrier protein] <=> (2E)-Octadecenoyl-[acp] + H2O (R07764, EC 2.3.1.-, 4.2.1.-). Catalysed by 3-hydroxyacyl-[acyl-carrier-protein] dehydratase: HEP84_52875, HEP84_52890.
- Octanoic acid <=> [Lipoyl-carrier protein E2]-N6-octanoyl-L-lysine. ATP + Octanoic acid + Lipoyl-carrier protein E2 <=> [Lipoyl-carrier protein E2]-N6-octanoyl-L-lysine + AMP + Diphosphate (R12429, EC 6.3.1.20). Catalysed by lipoate---protein ligase: HEP84_40450.
- Retinol <=> Retinal. Retinol + NAD+ <=> Retinal + NADH + H+ (R02124, EC 1.1.1.1). Catalysed by S-(hydroxymethyl)glutathione dehydrogenase / alcohol dehydrogenase: HEP84_13925, HEP84_17605; alcohol dehydrogenase, propanol-preferring: HEP84_01990, HEP84_06750, HEP84_20300, HEP84_39830, HEP84_48660.
- CoA <=> Acyl-carrier protein. CoA + Apo-[acyl-carrier protein] <=> Adenosine 3',5'-bisphosphate + Acyl-carrier protein (R01625, EC 2.7.8.7, 2.7.8.-). Catalysed by holo-[acyl-carrier protein] synthase: HEP84_30770; enterobactin synthetase component D / holo-[acyl-carrier protein] synthase: HEP84_42700; 4'-phosphopantetheinyl transferase: HEP84_26800, HEP84_52760.
- Acyl-carrier protein <=> Pantetheine 4'-phosphate. Acyl-carrier protein + H2O <=> Pantetheine 4'-phosphate + Apo-[acyl-carrier protein] (R01623, EC 3.1.4.14). Catalysed by [acyl-carrier-protein] phosphodiesterase: HEP84_42695.
- Hexadecanoyl-[acp] <=> Hexadecenoyl-[acyl-carrier protein]. Hexadecanoyl-[acp] + 2 Reduced ferredoxin + Oxygen + 2 H+ <=> Hexadecenoyl-[acyl-carrier protein] + 2 Oxidized ferredoxin + 2 H2O (R08161, EC 1.14.19.2). Catalysed by acyl-[acyl-carrier protein] desaturase: HEP84_43485.
- Acetoacetyl-CoA <=> Acetoacetate. ATP + Acetoacetate + CoA <=> AMP + Diphosphate + Acetoacetyl-CoA (R01357, EC 6.2.1.16). Catalysed by acetoacetyl-CoA synthetase: HEP84_11840, HEP84_12985, HEP84_51365.
- Acetoacetyl-CoA <=> (S)-3-Hydroxybutanoyl-CoA. (S)-3-Hydroxybutanoyl-CoA + NADP+ <=> Acetoacetyl-CoA + NADPH + H+ (R01976, EC 1.1.1.157). Catalysed by 3-hydroxybutyryl-CoA dehydrogenase: HEP84_13130, HEP84_26925, HEP84_34360, HEP84_40890, HEP84_45555.
- (S)-3-Hydroxybutanoyl-CoA <=> (R)-3-Hydroxybutanoyl-CoA (R03276, EC 5.1.2.3). Catalysed by 3-hydroxyacyl-CoA dehydrogenase / enoyl-CoA hydratase / 3-hydroxybutyryl-CoA epimerase: HEP84_43560.
- Butanoyl-CoA <=> Crotonoyl-CoA. Butanoyl-CoA + NADP+ <=> Crotonoyl-CoA + NADPH + H+ (R09738, EC 1.3.1.86). Catalysed by crotonyl-CoA reductase: ccrA (HEP84_40880).
- Crotonoyl-CoA <=> Butanoyl-CoA. Butanoyl-CoA + NAD+ <=> Crotonoyl-CoA + NADH + H+ (R01171, EC 1.3.1.44). Catalysed by enoyl-[acyl-carrier protein] reductase / trans-2-enoyl-CoA reductase (NAD+): fabV.
- 3-Oxopropanoate <=> beta-Alanine. beta-Alanine + 2-Oxoglutarate <=> 3-Oxopropanoate + L-Glutamate (R00908, EC 2.6.1.19, 2.6.1.55). Catalysed by 4-aminobutyrate aminotransferase: HEP84_40390; 4-aminobutyrate aminotransferase / (S)-3-amino-2-methylpropionate transaminase / 5-aminovalerate transaminase: gabT; taurine---2-oxoglutarate transaminase: HEP84_28220.
- Propanoyl-CoA <=> Propanoyl phosphate. Propanoyl-CoA + Orthophosphate <=> Propanoyl phosphate + CoA (R00921, EC 2.3.1.8). Catalysed by phosphate acetyltransferase: pta.
- Methylmalonate <=> (R)-Methylmalonyl-CoA. Methylmalonate + CoA + ATP <=> (R)-Methylmalonyl-CoA + AMP + Diphosphate (R03383, EC 6.2.1.-). Catalysed by malonyl-CoA/methylmalonyl-CoA synthetase: HEP84_18530.
- Propanoyl-CoA <=> 2-Methylacetoacetyl-CoA. Propanoyl-CoA + Acetyl-CoA <=> CoA + 2-Methylacetoacetyl-CoA (R00927, EC 2.3.1.16). Catalysed by acetyl-CoA acyltransferase: HEP84_03920, HEP84_11525, HEP84_15995, HEP84_17655, HEP84_17815, HEP84_38045.
- Propanoyl-CoA <=> Enzyme N6-(S-propyldihydrolipoyl)lysine. Propanoyl-CoA + Enzyme N6-(dihydrolipoyl)lysine <=> CoA + Enzyme N6-(S-propyldihydrolipoyl)lysine (R10998, EC 2.3.1.168). Catalysed by 2-oxoisovalerate dehydrogenase E2 component (dihydrolipoyl transacylase): HEP84_26950, HEP84_27030.
- 2-Chloro-3-oxoadipate <=> 2,5-Dichloro-4-oxohex-2-enedioate. 2,5-Dichloro-4-oxohex-2-enedioate + 2 NADH + 2 H+ <=> 2-Chloro-3-oxoadipate + Hydrochloric acid + 2 NAD+ (R06848, EC 1.3.1.32). Catalysed by maleylacetate reductase: HEP84_44165, HEP84_53820.
- Fumarate <=> L-Aspartate. L-Aspartate <=> Fumarate + Ammonia (R00490, EC 4.3.1.1). Catalysed by aspartate ammonia-lyase: aspA (HEP84_08875).
- L-Glutamate <=> L-Glutamine. L-Glutamine + H2O <=> L-Glutamate + Ammonia (R00256, EC 3.5.1.2, 6.3.5.5). Catalysed by glutaminase: HEP84_08870; carbamoyl-phosphate synthase large subunit: carB; carbamoyl-phosphate synthase small subunit: carA; phosphoribosylformylglycinamidine synthase subunit PurQ / glutaminase: purQ.
- L-Glutamate <=> D-Glutamate (R00260, EC 5.1.1.3). Catalysed by glutamate racemase: HEP84_44395.
- 2-Oxoglutarate <=> L-Glutamate. 2 L-Glutamate + NADP+ <=> L-Glutamine + 2-Oxoglutarate + NADPH + H+ (R00114, EC 1.4.1.13). Catalysed by glutamate synthase (NADPH) large chain: gltB; glutamate synthase (NADPH) small chain: HEP84_15640, HEP84_16065.
- L-Glutamate <=> (S)-1-Pyrroline-5-carboxylate. (S)-1-Pyrroline-5-carboxylate + NAD+ + 2 H2O <=> L-Glutamate + NADH + H+ (R00707, EC 1.2.1.88). Catalysed by 1-pyrroline-5-carboxylate dehydrogenase: pruA.
- 2-Oxoglutarate <=> L-Glutamate. L-Glutamate + NAD+ + H2O <=> 2-Oxoglutarate + Ammonia + NADH + H+ (R00243, EC 1.4.1.2, 1.4.1.3). Catalysed by glutamate dehydrogenase (NAD(P)+): HEP84_43820; glutamate dehydrogenase: HEP84_21800.
- Glycine + 2-Oxoglutarate <=> Glyoxylate + L-Glutamate. Glycine + H2O + Oxygen <=> Glyoxylate + Ammonia + Hydrogen peroxide (R00366, EC 1.4.3.3). Catalysed by D-amino-acid oxidase: HEP84_43595.
- Glyoxylate <=> 2-Hydroxy-3-oxopropanoate. 2 Glyoxylate <=> 2-Hydroxy-3-oxopropanoate + CO2 (R00013, EC 4.1.1.47). Catalysed by tartronate-semialdehyde synthase: gcl (HEP84_39680).
- Glyoxylate <=> Glycolate. Glycolate + NADP+ <=> Glyoxylate + NADPH + H+ (R00465, EC 1.1.1.79). Catalysed by glyoxylate/hydroxypyruvate/2-ketogluconate reductase: HEP84_47405.
- (4R)-4-Hydroxy-2-oxoglutarate <=> L-erythro-4-Hydroxyglutamate. L-erythro-4-Hydroxyglutamate + 2-Oxoglutarate <=> (4R)-4-Hydroxy-2-oxoglutarate + L-Glutamate (R05052, EC 2.6.1.1). Catalysed by aspartate aminotransferase: HEP84_30310, HEP84_47440.
- L-erythro-4-Hydroxyglutamate <=> L-1-Pyrroline-3-hydroxy-5-carboxylate. L-1-Pyrroline-3-hydroxy-5-carboxylate + NAD+ + 2 H2O <=> L-erythro-4-Hydroxyglutamate + NADH + H+ (R04444, EC 1.2.1.88). Catalysed by 1-pyrroline-5-carboxylate dehydrogenase: pruA.
- L-erythro-4-Hydroxyglutamate <=> L-1-Pyrroline-3-hydroxy-5-carboxylate. L-1-Pyrroline-3-hydroxy-5-carboxylate + NADP+ + 2 H2O <=> L-erythro-4-Hydroxyglutamate + NADPH + H+ (R04445, EC 1.2.1.88). Catalysed by 1-pyrroline-5-carboxylate dehydrogenase: pruA.
- L-erythro-4-Hydroxyglutamate <=> L-4-Hydroxyglutamate semialdehyde. L-erythro-4-Hydroxyglutamate + NADH + H+ <=> L-4-Hydroxyglutamate semialdehyde + NAD+ + H2O (R05051, EC 1.2.1.88). Catalysed by 1-pyrroline-5-carboxylate dehydrogenase: pruA.
- Glyoxylate <=> Glycolate. Glycolate + Acceptor <=> Glyoxylate + Reduced acceptor (R00476, EC 1.1.99.14). Catalysed by glycolate dehydrogenase FAD-linked subunit: HEP84_21355.
- Hydroxypyruvate <=> 2-Hydroxy-3-oxopropanoate (R01394, EC 5.3.1.22). Catalysed by hydroxypyruvate isomerase: HEP84_39700.
- Glycine <=> L-2-Amino-3-oxobutanoic acid. Acetyl-CoA + Glycine <=> CoA + L-2-Amino-3-oxobutanoic acid (R00371, EC 2.3.1.29). Catalysed by glycine C-acetyltransferase: HEP84_43905.
- Glycine <=> L-Threonine. L-Threonine <=> Glycine + Acetaldehyde (R00751, EC 4.1.2.48). Catalysed by threonine aldolase: HEP84_01795, HEP84_09520.
- L-Threonine <=> L-2-Amino-3-oxobutanoic acid. L-Threonine + NAD+ <=> L-2-Amino-3-oxobutanoic acid + NADH + H+ (R01465, EC 1.1.1.103). Catalysed by threonine 3-dehydrogenase: tdh (HEP84_43900).
- Ammonia <=> Carbamoyl phosphate. ATP + Ammonia + HCO3- <=> ADP + Carbamoyl phosphate + H2O (R00150, EC 2.7.2.2). Catalysed by carbamate kinase: HEP84_48820.
- (S)-Lactate <=> Acetate. (S)-Lactate + Oxygen <=> Acetate + CO2 + H2O (R00319, EC 1.13.12.4). Catalysed by lactate 2-monooxygenase: HEP84_03805, HEP84_46425.
- Acetate <=> Acetyl-CoA. ATP + Acetate + CoA <=> ADP + Acetyl-CoA + Orthophosphate (R00229, EC 6.2.1.13). Catalysed by acetate---CoA ligase (ADP-forming): HEP84_07725, HEP84_23690.
- Acetate <=> Acetyl adenylate. ATP + Acetate <=> Diphosphate + Acetyl adenylate (R00316, EC 6.2.1.1). Catalysed by acetyl-CoA synthetase: acs, HEP84_39665, HEP84_42990.
- Acetyl adenylate <=> Acetyl-CoA. Acetyl adenylate + CoA <=> AMP + Acetyl-CoA (R00236, EC 6.2.1.1). Catalysed by acetyl-CoA synthetase: acs, HEP84_39665, HEP84_42990.
- Acetaldehyde <=> Acetate. Acetaldehyde + NAD+ + H2O <=> Acetate + NADH + H+ (R00710, EC 1.2.1.3). Catalysed by aldehyde dehydrogenase (NAD+): HEP84_04145, HEP84_07010, HEP84_13930, HEP84_17720, HEP84_28855, HEP84_31870.
- Acetaldehyde <=> Acetate. Acetaldehyde + NADP+ + H2O <=> Acetate + NADPH + H+ (R00711, EC 1.2.1.-). Catalysed by aldehyde dehydrogenase: HEP84_10270.
- Acetyl phosphate <=> Acetate. Acetyl phosphate + H2O <=> Acetate + Orthophosphate (R00317, EC 3.6.1.7). Catalysed by acylphosphatase: HEP84_35560.
- Pyruvate <=> Acetyl-CoA. Acetyl-CoA + Formate <=> CoA + Pyruvate (R00212, EC 2.3.1.54). Catalysed by formate C-acetyltransferase: pflB (HEP84_48825).
- Pyruvate <=> (R)-Lactate. (R)-Lactate + Acceptor <=> Pyruvate + Reduced acceptor (R00297, EC 1.1.99.6). Catalysed by D-lactate dehydrogenase: HEP84_57860.
- Pyruvate <=> L-Cysteine. L-Cysteine + H2O <=> Hydrogen sulfide + Pyruvate + Ammonia (R00782, EC 4.4.1.1, 4.4.1.28). Catalysed by cystathionine gamma-lyase: HEP84_26315; L-cysteine desulfidase: HEP84_09070.
- L-Cystine <=> Thiocysteine. L-Cystine + H2O <=> Pyruvate + Ammonia + Thiocysteine (R02408, EC 4.4.1.1). Catalysed by cystathionine gamma-lyase: HEP84_26315.
- L-Cysteate <=> 3-Sulfopyruvate. L-Cysteate + 2-Oxoglutarate <=> 3-Sulfopyruvate + L-Glutamate (R02433, EC 2.6.1.1). Catalysed by aspartate aminotransferase: HEP84_30310, HEP84_47440.
- D-Alanine <=> D-Alanyl-D-alanine. ATP + 2 D-Alanine <=> ADP + Orthophosphate + D-Alanyl-D-alanine (R01150, EC 6.3.2.4). Catalysed by D-alanine-D-alanine ligase: HEP84_35455.
- Pyruvate <=> Mercaptopyruvate. Mercaptopyruvate + Thioredoxin <=> Hydrogen sulfide + Pyruvate + Thioredoxin disulfide (R03105, EC 2.8.1.2). Catalysed by thiosulfate/3-mercaptopyruvate sulfurtransferase: HEP84_24790, HEP84_37460.
- Pyruvate <=> Acetate. Pyruvate + Ubiquinone + H2O <=> Acetate + Ubiquinol + CO2 (R03145, EC 1.2.5.1). Catalysed by pyruvate dehydrogenase (quinone): HEP84_39210.
- 3-Sulfinylpyruvate <=> 3-Sulfino-L-alanine. 3-Sulfino-L-alanine + 2-Oxoglutarate <=> 3-Sulfinylpyruvate + L-Glutamate (R02619, EC 2.6.1.1). Catalysed by aspartate aminotransferase: HEP84_30310, HEP84_47440.
- L-Cysteine + [Enzyme]-cysteine <=> [Enzyme]-S-sulfanylcysteine. [Enzyme]-cysteine + L-Cysteine <=> [Enzyme]-S-sulfanylcysteine + L-Alanine (R07460, EC 2.8.1.7). Catalysed by cysteine desulfurase: HEP84_16750, HEP84_34960.
- 3-Sulfino-L-alanine <=> Hypotaurine. 3-Sulfino-L-alanine <=> Hypotaurine + CO2 (R02466, EC 4.1.1.15). Catalysed by glutamate decarboxylase: HEP84_19515, HEP84_28870, HEP84_50985.
- Taurine <=> L-Cysteate. L-Cysteate <=> Taurine + CO2 (R01682, EC 4.1.1.15). Catalysed by glutamate decarboxylase: HEP84_19515, HEP84_28870, HEP84_50985.
- Taurine <=> Sulfoacetaldehyde. Taurine + 2-Oxoglutarate <=> Sulfoacetaldehyde + L-Glutamate (R01684, EC 2.6.1.55). Catalysed by taurine---2-oxoglutarate transaminase: HEP84_28220.
- Mercaptopyruvate <=> L-Cysteine. L-Cysteine + 2-Oxoglutarate <=> Mercaptopyruvate + Glutamate (R00896, EC 2.6.1.1). Catalysed by aspartate aminotransferase: HEP84_30310, HEP84_47440.
- Phosphoenolpyruvate <=> Pyruvate. Nucleoside triphosphate + Pyruvate <=> NDP + Phosphoenolpyruvate (R02320, EC 2.7.1.40). Catalysed by pyruvate kinase: pyk.
- Phosphoenolpyruvate <=> Enolpyruvoyl-2-diphospho-5'-guanosine. Phosphoenolpyruvate + GTP <=> Enolpyruvoyl-2-diphospho-5'-guanosine + Diphosphate (R12646, EC 2.7.7.105). Catalysed by 2-phospho-L-lactate/phosphoenolpyruvate guanylyltransferase: cofC.
- Enolpyruvoyl-2-diphospho-5'-guanosine <=> Dehydro coenzyme F420-0. Enolpyruvoyl-2-diphospho-5'-guanosine + 7,8-Didemethyl-8-hydroxy-5-deazariboflavin <=> GMP + Dehydro coenzyme F420-0 (R12648, EC 2.7.8.28). Catalysed by LPPG:FO 2-phospho-L-lactate transferase: cofD.
- Oxaloacetate <=> L-Aspartate. L-Aspartate + H2O + Oxygen <=> Oxaloacetate + Ammonia + Hydrogen peroxide (R00357, EC 1.4.3.16). Catalysed by L-aspartate oxidase: HEP84_56465.
- 2-Oxoglutarate <=> Succinyl-CoA. 2-Oxoglutarate + CoA + NAD+ <=> Succinyl-CoA + CO2 + NADH + H+ (R08549, EC 1.2.1.105). Catalysed by dihydrolipoyl dehydrogenase: lpdA; multifunctional 2-oxoglutarate metabolism enzyme: HEP84_33800.
- D-Glutamate <=> D-Glutamine. D-Glutamine + H2O <=> D-Glutamate + Ammonia (R01579, EC 3.5.1.2). Catalysed by glutaminase: HEP84_08870; phosphoribosylformylglycinamidine synthase subunit PurQ / glutaminase: purQ.
- (3S)-Citramalyl-CoA <=> (S)-2-Methylmalate. Succinyl-CoA + (S)-2-Methylmalate <=> Succinate + (3S)-Citramalyl-CoA (R03154, EC 2.8.3.22). Catalysed by itaconate CoA-transferase: HEP84_03910, HEP84_42205.
- trans,trans-Farnesyl diphosphate <=> (1E,4S,5E,7R)-Germacra-1(10),5-dien-11-ol. trans,trans-Farnesyl diphosphate + H2O <=> (1E,4S,5E,7R)-Germacra-1(10),5-dien-11-ol + Diphosphate (R07647, EC 4.2.3.22). Catalysed by germacradienol/geosmin synthase: cyc2 (HEP84_38420).
- 5'-Methylthioadenosine <=> 5'-S-Methyl-5'-thioinosine. 5'-Methylthioadenosine + H2O <=> 5'-S-Methyl-5'-thioinosine + Ammonia (R09660, EC 3.5.4.31). Catalysed by 5-methylthioadenosine/S-adenosylhomocysteine deaminase: HEP84_13640, HEP84_15695.
- 2-Methylpropanoyl-CoA <=> 2-Methylprop-2-enoyl-CoA. 2-Methylpropanoyl-CoA + Acceptor <=> 2-Methylprop-2-enoyl-CoA + Reduced acceptor (R02661, EC 1.3.8.5, 1.3.8.7). Catalysed by acyl-CoA dehydrogenase: HEP84_03865, HEP84_03925, HEP84_04210, HEP84_13840, HEP84_42950; short-chain 2-methylacyl-CoA dehydrogenase: HEP84_20585.
- 2-Methylprop-2-enoyl-CoA <=> (S)-3-Hydroxyisobutyryl-CoA. 2-Methylprop-2-enoyl-CoA + H2O <=> (S)-3-Hydroxyisobutyryl-CoA (R04224, EC 4.2.1.17). Catalysed by enoyl-CoA hydratase: HEP84_34770; 3-hydroxyacyl-CoA dehydrogenase / enoyl-CoA hydratase / 3-hydroxybutyryl-CoA epimerase: HEP84_43560.
- (S)-3-Hydroxyisobutyrate <=> (S)-Methylmalonate semialdehyde. (S)-3-Hydroxyisobutyrate + NAD+ <=> (S)-Methylmalonate semialdehyde + NADH + H+ (R05066, EC 1.1.1.31). Catalysed by 3-hydroxyisobutyrate dehydrogenase: HEP84_00525.
- (S)-Methylmalonate semialdehyde <=> Propanoyl-CoA. (S)-Methylmalonate semialdehyde + CoA + NAD+ <=> Propanoyl-CoA + CO2 + NADH + H+ (R00935, EC 1.2.1.27). Catalysed by malonate-semialdehyde dehydrogenase (acetylating) / methylmalonate-semialdehyde dehydrogenase: HEP84_02655, HEP84_07955, mmsA, HEP84_47525.
- (S)-Methylmalonate semialdehyde <=> Methylmalonate. (S)-Methylmalonate semialdehyde + NAD+ + H2O <=> Methylmalonate + NADH + H+ (R03869, EC 1.2.1.3). Catalysed by aldehyde dehydrogenase (NAD+): HEP84_04145, HEP84_07010, HEP84_13930, HEP84_17720, HEP84_28855, HEP84_31870.
- (S)-Methylmalonate semialdehyde <=> L-3-Aminoisobutanoate. L-3-Aminoisobutanoate + 2-Oxoglutarate <=> (S)-Methylmalonate semialdehyde + L-Glutamate (R04188, EC 2.6.1.22). Catalysed by 4-aminobutyrate aminotransferase / (S)-3-amino-2-methylpropionate transaminase / 5-aminovalerate transaminase: gabT.
- 2-Methylpropanoyl-CoA <=> [Dihydrolipoyllysine-residue (2-methylpropanoyl)transferase] S-(2-methylpropanoyl)dihydrolipoyllysine. 2-Methylpropanoyl-CoA + Enzyme N6-(dihydrolipoyl)lysine <=> CoA + [Dihydrolipoyllysine-residue (2-methylpropanoyl)transferase] S-(2-methylpropanoyl)dihydrolipoyllysine (R02662, EC 2.3.1.168). Catalysed by 2-oxoisovalerate dehydrogenase E2 component (dihydrolipoyl transacylase): HEP84_26950, HEP84_27030.
- D-Phenylalanine <=> Phenylpyruvate. D-Phenylalanine + H2O + Quinone <=> Phenylpyruvate + Ammonia + Hydroquinone (R01374, EC 1.4.5.1). Catalysed by D-amino-acid dehydrogenase: HEP84_19965.
- Phenylpyruvate <=> 2-Hydroxyphenylacetate. Phenylpyruvate + Oxygen <=> 2-Hydroxyphenylacetate + CO2 (R01372, EC 1.13.11.27). Catalysed by 4-hydroxyphenylpyruvate dioxygenase: hppD.
- 2-Phenylacetamide <=> Phenylacetic acid. 2-Phenylacetamide + H2O <=> Phenylacetic acid + Ammonia (R02540, EC 3.5.1.4). Catalysed by amidase: HEP84_01185, HEP84_07560, HEP84_38830, HEP84_44640.
- Benzene-1,2,4-triol <=> 2-Maleylacetate. Benzene-1,2,4-triol + Oxygen <=> 2-Maleylacetate (R03891, EC 1.13.11.37). Catalysed by hydroxyquinol 1,2-dioxygenase: HEP84_44160.
- Benzene-1,2,4-triol <=> 3-Hydroxy-cis,cis-muconate. Benzene-1,2,4-triol + Oxygen <=> 3-Hydroxy-cis,cis-muconate (R04061, EC 1.13.11.37). Catalysed by hydroxyquinol 1,2-dioxygenase: HEP84_44160.
- 2,5-Dihydroxybenzoate <=> Maleylpyruvate. 2,5-Dihydroxybenzoate + Oxygen <=> Maleylpyruvate (R02656, EC 1.13.11.4). Catalysed by gentisate 1,2-dioxygenase: HEP84_07705.
- Maleylpyruvate <=> 3-Fumarylpyruvate (R03868, EC 5.2.1.4). Catalysed by maleylpyruvate isomerase: HEP84_07715, HEP84_15510.
- 3-Fumarylpyruvate <=> Fumarate + Pyruvate. 3-Fumarylpyruvate + H2O <=> Fumarate + Pyruvate (R01085, EC 3.7.1.5). Catalysed by acylpyruvate hydrolase: HEP84_07710.
- L-Phenylalanine <=> 2-Phenylacetamide. L-Phenylalanine + Oxygen <=> 2-Phenylacetamide + CO2 (R00698, EC 1.11.1.21). Catalysed by catalase-peroxidase: katG (HEP84_11080).
- L-Tyrosine + 3,4-Dihydroxy-L-phenylalanine <=> Dopaquinone. 3,4-Dihydroxy-L-phenylalanine + L-Tyrosine + Oxygen <=> Dopaquinone + 3,4-Dihydroxy-L-phenylalanine + H2O (R02078, EC 1.14.18.1). Catalysed by tyrosinase: HEP84_05220.
- 3-(4-Hydroxyphenyl)pyruvate <=> (S)-4-Hydroxymandelate. 3-(4-Hydroxyphenyl)pyruvate + Oxygen <=> (S)-4-Hydroxymandelate + CO2 (R06632, EC 1.13.11.46). Catalysed by 4-hydroxymandelate synthase: hppD (HEP84_04675), HEP84_04710.
- (S)-4-Hydroxymandelate <=> 4-Hydroxyphenylglyoxylate. (S)-4-Hydroxymandelate + Oxygen <=> 4-Hydroxyphenylglyoxylate + Hydrogen peroxide (R06633, EC 1.1.3.46). Catalysed by 4-hydroxymandelate oxidase: HEP84_04670, HEP84_18385.
- 4-Hydroxyphenylglyoxylate <=> L-4-Hydroxyphenylglycine. 4-Hydroxyphenylglyoxylate + L-Tyrosine <=> L-4-Hydroxyphenylglycine + 3-(4-Hydroxyphenyl)pyruvate (R06626, EC 2.6.1.103). Catalysed by (S)-3,5-dihydroxyphenylglycine transaminase: HEP84_04715.
- Mandelonitrile <=> Prunasin. Prunasin + H2O <=> Mandelonitrile + D-Glucose (R02558, EC 3.2.1.21). Catalysed by beta-glucosidase: HEP84_18190, HEP84_21590, HEP84_35225, HEP84_36355, HEP84_56040; beta-glucosidase: HEP84_19070, HEP84_20720, HEP84_45990.
- Prunasin <=> Amygdalin. Prunasin + D-Glucose <=> Amygdalin + H2O (R02985, EC 3.2.1.21). Catalysed by beta-glucosidase: HEP84_18190, HEP84_21590, HEP84_35225, HEP84_36355, HEP84_56040; beta-glucosidase: HEP84_19070, HEP84_20720, HEP84_45990.
- Isoquercitrin <=> Rutin. Rutin + H2O <=> Isoquercitrin + beta-L-Rhamnose (R13063, EC 3.2.1.40). Catalysed by alpha-L-rhamnosidase: HEP84_02505, HEP84_48010.
- Quercetin <=> Isoquercitrin. Isoquercitrin + H2O <=> Quercetin + beta-D-Glucose (R13065, EC 3.2.1.21). Catalysed by beta-glucosidase: HEP84_18190, HEP84_21590, HEP84_35225, HEP84_36355, HEP84_56040; beta-glucosidase: HEP84_19070, HEP84_20720, HEP84_45990.
- Ferulate <=> Feruloyl-CoA. Ferulate + CoA + ATP <=> Feruloyl-CoA + Products of ATP breakdown (R05744, EC 6.2.1.34). Catalysed by trans-feruloyl-CoA synthase: HEP84_42605.
- 4-Coumaryl alcohol <=> p-Hydroxyphenyl lignin (R04007, EC 1.11.1.21). Catalysed by catalase-peroxidase: katG.
- Coniferyl alcohol <=> Guaiacyl lignin (R02596, EC 1.11.1.21). Catalysed by catalase-peroxidase: katG.
- Sinapyl alcohol <=> Syringyl lignin (R03919, EC 1.11.1.21). Catalysed by catalase-peroxidase: katG.
- Itaconate <=> Itaconyl-CoA. ATP + Itaconate + CoA <=> ADP + Orthophosphate + Itaconyl-CoA (R02404, EC 6.2.1.5). Catalysed by succinyl-CoA synthetase alpha subunit: sucD; succinyl-CoA synthetase beta subunit: sucC.
- Itaconate <=> Itaconyl-CoA. Succinyl-CoA + Itaconate <=> Succinate + Itaconyl-CoA (R02407, EC 2.8.3.-). Catalysed by itaconate CoA-transferase: HEP84_03910, HEP84_42205.
